Methanobrevibacter_smithii_ATCC_35061_SEED_model (Waschina/gapseqEval): Pentose phosphate pathway
Organism: Methanobrevibacter smithii ATCC 35061
6 reactions and 3 genes.
The model file names no subsystems; reactions are grouped by the subsystem or pathway that their identifiers have in BiGG, VMH, KEGG or MetaCyc, so a group may be only a fragment of its pathway.

1. D-Ribulose-5-phosphate 3-epimerase (rxn01116_c0), EC 5.1.3.1
   D-Ribulose5-phosphate <=> D-Xylulose5-phosphate  (cytosol_0)
   Genes: fig|420247.28.peg.1305

2. Sedoheptulose 7 phosphate D glyceraldehyde 3 phosphate glycolaldehyde transferase (rxn01200_c0), EC 2.2.1.1
   D-Xylulose5-phosphate + ribose-5-phosphate => Sedoheptulose7-phosphate + Glyceraldehyde3-phosphate  (cytosol_0)
   Genes: unknown gene

3. 2 deoxy D ribose 5 phosphate acetaldehyde lyase D glyceraldehyde 3 phosphate forming (rxn00784_c0), EC 4.1.2.4
   deoxyribose-5-phosphate <=> Acetaldehyde + Glyceraldehyde3-phosphate  (cytosol_0)
   Genes: fig|420247.28.peg.840

4. D Xylulose 5 phosphate D glyceraldehyde 3 phosphate lyase adding phosphate acetyl phosphate forming (rxn01187_c0), EC 4.1.2.22, 4.1.2.9
   H2O + Acetylphosphate + Glyceraldehyde3-phosphate => Phosphate + D-Xylulose5-phosphate  (cytosol_0)
   Genes: unknown gene

5. D ribose 5 phosphate aldose ketose isomerase (rxn00777_c0), EC 5.3.1.6
   D-Ribulose5-phosphate => ribose-5-phosphate  (cytosol_0)
   Genes: unknown gene

6. ATP D ribose 5 phosphate diphosphotransferase (rxn00770_c0), EC 2.7.6.1
   ATP + ribose-5-phosphate <=> AMP + H+ + PRPP  (cytosol_0)
   Genes: fig|420247.28.peg.1567